pfal_PDHapi_KO (Chenmengpin/computational-biology), a genome-scale metabolic model of Plasmodium falciparum 3D7: subsystems with one or two reactions

Leucine, Isoleucine and Valine metabolism
1. 3-hydroxyisobutyryl-CoAhydrolase, EC 3.1.2.4
   (S)-3-Hydroxyisobutyryl-CoA + H2O → 3-Hydroxy-2-methylpropanoate + CoenzymeA + H+  (cytosol)
   Genes: PF3D7_1240000

Phenylalanine and Tyrosine metabolism;Pyridoxal phosphate (Vitamin B6) metabolism;Glutamate metabolism;Pyruvate metabolism;Asparagine and Aspartate metabolism;
1. 3-sulfino-alaninetransaminase
   3-Sulfino-L-alanine + 2-Oxoglutarate + H+ ⇌ 3-Sulfinopyruvate + L-Glutamate  (cytosol)
   Genes: AspAT [PF3D7_0204500]

Pyridoxal phosphate (Vitamin B6) metabolism;Thiamine metabolism
1. 4-Nitrophenylphosphatephosphatase
   4-Nitrophenylphosphate + H2O → 4-Nitrophenol + Phosphate  (cytosol)
   Genes: PNPase [PF3D7_0715000]

Pyruvate Metabolism
1. acetyl-CoAC-acetyltransferase, EC 2.3.1.9
   2 Acetyl-CoA ⇌ Acetoacetyl-CoA + CoenzymeA  (cytosol)
   Genes: PF3D7_1450900

Pyruvate metabolism
1. acetyl-CoAsynthetase, EC 6.2.1.1
   Acetate + ATP + CoenzymeA ⇌ Acetyl-CoA + AMP + Diphosphate  (cytosol)
   Genes: ACAS [PF3D7_0627800]
2. acetoacetyl-CoAreductase
   Acetoacetyl-CoA + H+ + Nicotinamideadeninedinucleotidephosphate-reduced ⇌ (R)-3-Hydroxybutanoyl-CoA + Nicotinamideadeninedinucleotidephosphate  (cytosol)
   Genes: PF3D7_0626100

Purine and Pyrimidine Biosynthesis;Purine metabolism;Methionine and Polyamine metabolism
1. Adenosinedeaminase, EC 3.5.4.4
   Adenosine + H+ + H2O → Inosine + Ammonium  (cytosol)
   Genes: ADA [PF3D7_1029600]

Chorismate Biosynthesis;Folate biosynthesis;Pyridoxal phosphate (Vitamin B6) metabolism;Shikimate biosynthesis
1. 4-amino-4-deoxychorismatesynthase, EC 2.6.1.85
   chorismate + L-Glutamine → 4-amino-4-deoxychorismate + L-Glutamate  (cytosol)
   Genes: pBAS [PF3D7_0922400]
2. 4-aminobenzoatesynthase, EC 4.1.3.38
   4-amino-4-deoxychorismate → 4-Aminobenzoate + H+ + Pyruvate  (cytosol)
   Genes: ADCL [PF3D7_1458400]

Purine and Pyrimidine Biosynthesis;Purine metabolism;Pyrimidine metabolism
1. adentylatekinase(GTP), EC 2.7.4.10, 2.7.4.4
   AMP + GTP ⇌ ADP + GDP  (mitochondrion)
   Genes: GAK [PF3D7_0415600]

Polyamine Metabolism;Methionine and Polyamine metabolism;Pyridoxal phosphate (Vitamin B6) metabolism
1. adenosylmethioninedecarboxylase, EC 4.1.1.50
   S-Adenosyl-L-methionine + H+ → S-Adenosylmethioninamine + CO2  (cytosol)
   Genes: AdoMetDC/ODC [PF3D7_1033100]

Purine and Pyrimidine Biosynthesis
1. adeninephosphoribosyltransferase(r)
   Adenine + 5-Phospho-alpha-D-ribose1-diphosphate ⇌ AMP + Diphosphate  (cytosol)
2. dCTPdeaminase, EC 3.5.4.13
   dCTP + H+ + H2O → dUTP + Ammonium  (cytosol)
   Genes: PF3D7_1349400

Purine and Pyrimidine Biosynthesis;Purine metabolism;Asparagine and Aspartate metabolism
1. adenylosuccinatesynthase, EC 6.3.4.4
   L-Aspartate + GTP + IMP → N6-(1,2-Dicarboxyethyl)-AMP + GDP + 2 H+ + Phosphate  (cytosol)
   Genes: ADSS [PF3D7_1354500]

Porphyrin Metabolism;Glycine and Serine metabolism;Pyridoxal phosphate (Vitamin B6) metabolism
1. 5-aminolevulinatesynthase, EC 2.3.1.37
   Glycine + H+ + Succinyl-CoA → 5-Amino-4-oxopentanoate + CO2 + CoenzymeA  (mitochondrion)
   Genes: ALAS [PF3D7_1246100]

Polyphosphate Metabolism;Catabolism of polyphosphates
1. Ap3AHydrolase
   P1,P3-Bis(5-adenosyl)triphosphate + H2O → ADP + AMP + 2 H+  (cytosol)
   Genes: PF3D7_1436900
2. Ap4Ahydrolase,asymmetrically, EC 3.6.1.17, 3.6.1.61
   P1,P4-Bis(5-adenosyl)tetraphosphate + H2O → AMP + ATP + 2 H+  (cytosol)
   Genes: Ap4AH [PF3D7_0520600]

Amino Acid Metabolism;Asparagine and Aspartate metabolism
1. asparaginesynthase(glutamine-hydrolysing), EC 6.3.5.4
   L-Aspartate + ATP + L-Glutamine + H2O → AMP + L-Asparagine + L-Glutamate + H+ + Diphosphate  (cytosol)
   Genes: AS [PF3D7_0309500]

Purine and Pyrimidine Biosynthesis;Methionine and Polyamine metabolism;Pyrimidine metabolism;Asparagine and Aspartate metabolism
1. aspartatecarbamoyltransferase, EC 2.1.3.2
   L-Aspartate + Carbamoylphosphate → N-Carbamoyl-L-aspartate + H+ + Phosphate  (cytosol)
   Genes: ATCase [PF3D7_1344800]

Oxidative Phosphorylation;ATP synthase complex
1. ATPsynthase(fourprotonsforoneATP), EC 3.6.3.14
   4 H+ [cytosol] + ADP [mitochondrion] + Phosphate [mitochondrion] → ATP [mitochondrion] + 3 H+ [mitochondrion] + H2O [mitochondrion]
   Genes: PF3D7_0217100 and PF3D7_0703600 and PF3D7_0705900 and PF3D7_1147700 and PF3D7_1005800 and PF3D7_1235700 and OSCP [PF3D7_1310000] and PF3D7_1311300 and PF3D7_0715500

Amino Acid Metabolism;Nitrogen metabolism;Pyrimidine metabolism;Glutamate metabolism
1. carbamoyl-phosphatesynthase(glutamine-hydrolysing), EC 6.3.5.5
   2 ATP + L-Glutamine + H2O + Bicarbonate → 2 ADP + Carbamoylphosphate + L-Glutamate + 2 H+ + Phosphate  (cytosol)
   Genes: cpsSII [PF3D7_1308200]

Phospholipid Biosynthesis;Phosphatidylcholine metabolism
1. Cholinekinase, EC 2.7.1.32
   ATP + Choline → ADP + Cholinephosphate + H+  (cytosol)
   Genes: CK [PF3D7_1401800]
2. cholinephosphatecytididyltransferase, EC 2.7.7.15
   Cholinephosphate + CTP + H+ → CDPcholine + Diphosphate  (cytosol)
   Genes: CCT [PF3D7_1316600]

Oxidative Phosphorylation;Biogenesis of cytochrome oxidase;Mitochondrial disulfide relay system;Mitochondrial electron flow
1. cytochromecoxidase,mitochondrialComplexIV, EC 1.9.3.1
   4 FerrocytochromeC [mitochondrion] + 8 H+ [mitochondrion] + O2 [mitochondrion] → 4 H+ [cytosol] + 4 Ferricytochromec [mitochondrion] + 2 H2O [mitochondrion]
   Genes: COX2B [PF3D7_1430900] and COX5B [PF3D7_0927800] and COX6B [PF3D7_0928000] and COX2A [PF3D7_1361700] and mal_mito_2 and mal_mito_1 and COX11 [PF3D7_1475300] and SDH4 [PF3D7_1010300]

Oxidative Phosphorylation
1. ubiquinol-8cytochromecreductase,ComplexIII
   2 Ferricytochromec [mitochondrion] + 2 H+ [mitochondrion] + Menaquinol4 [mitochondrion] → 4 H+ [cytosol] + 2 FerrocytochromeC [mitochondrion] + Menaquinone4 [mitochondrion]
   Genes: QCR2 [PF3D7_0523100] and QCR6 [PF3D7_1426900] and QCR1 [PF3D7_0933600] and QCR7 [PF3D7_1012300] and CYT1 [PF3D7_1462700] and PF3D7_1439400

Phospholipid Biosynthesis;Utilization of phospholipids;Fatty acids elongation;Fatty acid synthesis
1. stearoyl-CoAdesaturase(n-C18:0CoA->n-C18:1CoA), EC 1.14.19.1
   H+ + Nicotinamideadeninedinucleotidephosphate-reduced + O2 + Stearoyl-CoA(n-C18:0CoA) → 2 H2O + Nicotinamideadeninedinucleotidephosphate + Octadecenoyl-CoA(n-C18:1CoA)  (cytosol)
   Genes: SCD [PF3D7_0511200] and PF3D7_1367500 and PF3D7_1232300

Folate Biosynthesis;Pyrimidine metabolism
1. dihydrofolatereductase, EC 1.5.1.3
   7,8-Dihydrofolate + H+ + Nicotinamideadeninedinucleotidephosphate-reduced ⇌ Nicotinamideadeninedinucleotidephosphate + 5,6,7,8-Tetrahydrofolate  (cytosol)
   Genes: DHFR-TS [PF3D7_0417200]

Purine and Pyrimidine Biosynthesis;Pyrimidine metabolism;Mitochondrial electron flow
1. dihydooroticaciddehydrogenase(menaquinone4)
   (S)-Dihydroorotate + Menaquinone4 → Menaquinol4 + Orotate  (mitochondrion)
   Genes: DHODH [PF3D7_0603300]
2. dihydooroticaciddehydrogenase(quinone8)
   (S)-Dihydroorotate + Ubiquinone-8 → Orotate + Ubiquinol-8  (mitochondrion)
   Genes: DHODH [PF3D7_0603300]

Methionine and Polyamine metabolism
1. DNA(cytosine-5-)-methyltransferase, EC 2.1.1.37
   S-Adenosyl-L-methionine + DNA ⇌ S-Adenosyl-L-homocysteine + DNA5-methylcytosine + H+  (cytosol)
   Genes: DNMT [PF3D7_0727300] or PF3D7_1303100
2. S-adenosyl-L-methionine-dependentmethyltransferase
   S-Adenosyl-L-methionine + L-Methionine → S Methyl L methionine + S-Adenosyl-L-homocysteine  (cytosol)
   Genes: RCM1 [PF3D7_1020400] or PF3D7_0522300

Glycosylphosphatidylinositol (GPI)-anchor biosynthesis;Dolichol metabolism;Sphingomyelin and ceramide metabolism
1. Dolichyl-phosphate(11subunits)D-mannosyltransferase
   Dolichol(11subunits)phosphate + GDP-D-mannose → Dolichylphosphate(11subunits)D-mannose + GDP  (cytosol)
   Genes: DPM1 [PF3D7_1141600]
2. Dolichyl-phosphate(12subunits)D-mannosyltransferase
   Dolichol(12subunits)phosphate + GDP-D-mannose → Dolichylphosphate(12subunits)D-mannose + GDP  (cytosol)
   Genes: DPM1 [PF3D7_1141600]

Dolichol metabolism
1. Dolicholdiphosphatephosphatase(11subunit)
   Dolichol(11subunits)diphosphate + H2O → Dolichol(11subunits)phosphate + H+ + Phosphate  (cytosol)
2. Dolicholdiphosphatephosphatase(12subunit)
   Dolichol(12subunits)diphosphate + H2O → Dolichol(12subunits)phosphate + H+ + Phosphate  (cytosol)

Phospholipid Biosynthesis;Dolichol metabolism
1. Dolicholkinase(11subunits)
   CTP + Dolichol(11subunits) → CDP + Dolichol(11subunits)phosphate + H+  (cytosol)
   Genes: PF3D7_0109900
2. Dolicholkinase(12subunits)
   CTP + Dolichol(12subunits) → CDP + Dolichol(12subunits)phosphate + H+  (cytosol)
   Genes: PF3D7_0109900

Pentose Phosphate Cycle
1. deoxyribose-phosphatealdolasereversible
   2-Deoxy-D-ribose5-phosphate ⇌ Acetaldehyde + Glyceraldehyde3-phosphate  (cytosol)
   Genes: DPA [PF3D7_1021600]

Phenylalanine and Tyrosine metabolism;Pyridoxal phosphate (Vitamin B6) metabolism;Glutamate metabolism;Pyruvate metabolism;Asparagine and Aspartate metabolism
1. L-erythro-4-Hydroxyglutamate:2-oxoglutarateaminotransferase, EC 2.6.1.23
   2-Oxoglutarate + L-erythro-4-Hydroxyglutamate → 4-Hydroxy-2-oxoglutarate + L-Glutamate  (cytosol)
   Genes: AspAT [PF3D7_0204500]
2. L-Cysteate:2-oxoglutarateaminotransferase, EC 2.6.1.1
   L-Cysteate + 2-Oxoglutarate ⇌ 3-Sulfopyruvate + L-Glutamate  (cytosol)
   Genes: AspAT [PF3D7_0204500]

Fructose and Mannose Metabolism;Pyridoxal phosphate (Vitamin B6) metabolism;Thiamine metabolism
1. D-fructose6-phosphatephosphatase
   D-Fructose6-phosphate + H2O → D-Fructose + Phosphate  (cytosol)
   Genes: PNPase [PF3D7_0715000] or PGM2 [PF3D7_0413500]

Glycolysis;Fatty acid synthesis;Utilization of phospholipids
1. glycerol-3-phosphatedehydrogenase(NAD), EC 1.1.1.8, 1.1.1.94
   Glycerol3-phosphate + Nicotinamideadeninedinucleotide ⇌ Dihydroxyacetonephosphate + H+ + Nicotinamideadeninedinucleotide-reduced  (cytosol)
   Genes: PF3D7_1216200

Glycolysis;Fatty acid synthesis;Utilization of phospholipids;Mitochondrial electron flow
1. glycerol-3-phosphatedehydrogenase(NAD),apicoplast
   Dihydroxyacetonephosphate + H+ + Nicotinamideadeninedinucleotide-reduced ⇌ Glycerol3-phosphate + Nicotinamideadeninedinucleotide  (chloroplast)
   Genes: G3PDH [PF3D7_1114800]

Glycolysis;Mitochondrial electron flow
1. glycerol-3-phosphatedehydrogenase(FAD),mitochondrial, EC 1.1.99.5
   Glycerol3-phosphate [cytosol] + Flavinadeninedinucleotideoxidized [mitochondrion] ⇌ Dihydroxyacetonephosphate [cytosol] + Flavinadeninedinucleotidereduced [mitochondrion]
   Genes: PF3D7_0306400

Amino Acid Metabolism
1. L-glutamate5-semialdehydedehydratase,reversible
   L-Glutamate5-semialdehyde ⇌ 1-Pyrroline-5-carboxylate + H+ + H2O  (cytosol)
2. amino-acidN-acetyltransferase, EC 2.3.1.1
   Acetyl-CoA + L-Glutamate → N Acetyl L glutamate + CoenzymeA + H+  (cytosol)
   Genes: PF3D7_0109500

Sphingolipid Metabolism;Aminosugars metabolism
1. UTP-glucose-1-phosphateuridylyltransferase(irreversible), EC 2.7.7.64, 2.7.7.9
   D-Glucose1-phosphate + H+ + UTP → Diphosphate + UDPglucose  (cytosol)
   Genes: PF3D7_1343600 or PF3D7_0517500

Aminosugar Metabolism;Glutamate metabolism
1. glutamine-fructose-6-phosphatetransaminase, EC 2.6.1.16
   D-Fructose6-phosphate + L-Glutamine → D-Glucosamine6-phosphate + L-Glutamate  (cytosol)
   Genes: GFPT [PF3D7_1025100]

Glutathione Metabolism;Redox Metabolism;Glutamate metabolism
1. gamma-glutamylcysteinesynthetase, EC 6.3.2.2
   ATP + L-Cysteine + L-Glutamate → ADP + gamma-L-Glutamyl-L-cysteine + H+ + Phosphate  (cytosol)
   Genes: gammaGCS [PF3D7_0918900]

Amino Acid Metabolism;Nitrogen metabolism;Mitochondrial electron flow;TCA cycle
1. glutamatedehydrogenase(NADP), EC 1.4.1.13, 1.4.1.3, 1.4.1.4
   L-Glutamate + H2O + Nicotinamideadeninedinucleotidephosphate ⇌ 2-Oxoglutarate + H+ + Nicotinamideadeninedinucleotidephosphate-reduced + Ammonium  (cytosol)
   Genes: GDH1 [PF3D7_1416500] or GDH2 [PF3D7_1430700]
2. glutamatedehydrogenase(NADP),apicoplast
   L-Glutamate + H2O + Nicotinamideadeninedinucleotidephosphate ⇌ 2-Oxoglutarate + H+ + Nicotinamideadeninedinucleotidephosphate-reduced + Ammonium  (chloroplast)
   Genes: GDH1 [PF3D7_1416500] or GDH2 [PF3D7_1430700]

Amino Acid Metabolism;Biosynthesis of Fe-S proteins;Glutamate metabolism
1. glutamatesynthase(NADH2), EC 1.4.1.14
   2-Oxoglutarate + L-Glutamine + H+ + Nicotinamideadeninedinucleotide-reduced → 2 L-Glutamate + Nicotinamideadeninedinucleotide  (cytosol)
   Genes: PF3D7_1435300
2. glutamatesynthase(NADPH), EC 1.4.1.13
   2-Oxoglutarate + L-Glutamine + H+ + Nicotinamideadeninedinucleotidephosphate-reduced → 2 L-Glutamate + Nicotinamideadeninedinucleotidephosphate  (cytosol)
   Genes: PF3D7_1435300

Glutathione Metabolism;Redox Metabolism
1. glutathionesynthetase, EC 6.3.2.3
   ATP + gamma-L-Glutamyl-L-cysteine + Glycine → ADP + Reducedglutathione + H+ + Phosphate  (cytosol)
   Genes: GS [PF3D7_0512200]

Purine metabolism;Porphyrin metabolism
1. guanylatecyclase, EC 4.6.1.1, 4.6.1.2
   GTP → 3,5-CyclicGMP + Diphosphate  (cytosol)
   Genes: GCbeta [PF3D7_1360500] or GCalpha [PF3D7_1138400]

Fatty acid synthesis;Pyrimidine metabolism;Pyruvate metabolism
1. HCO3equilibrationreaction, EC 4.2.1.1
   CO2 + H2O ⇌ H+ + Bicarbonate  (cytosol)
   Genes: CA [PF3D7_1140000]

Hemoglobin digestion
1. HemozoinSynthase
   8 HemeBoxidized → Hemozoin  (lysosome)
   Genes: HDP [PF3D7_1446800]

Pyridoxine Metabolism;Pyridoxal phosphate (Vitamin B6) metabolism;Thiamine metabolism
1. Paranitrophenylphosphatephosphatase
   H2O + Pyridoxamine5-phosphate → Phosphate + Pyridoxamine  (cytosol)
   Genes: PNPase [PF3D7_0715000]
2. Pyridoxal5-phosphatephosphatase, EC 3.1.3.74
   H2O + Pyridoxal5-phosphate → Phosphate + Pyridoxal  (cytosol)
   Genes: PNPase [PF3D7_0715000] or PGM2 [PF3D7_0413500]

Lipoprotein;Lipoic acid metabolism;Redox Metabolism
1. Lipoate-ATPadenylatetransferase(mitochondrial)checklogic
   ATP + Lipoate → lipoyl-AMP + Diphosphate  (mitochondrion)
   Genes: LipL2 [PF3D7_0923600] or LipL1 [PF3D7_1314600]
2. Lipoyl-adenylateproteinligase(mitochondrial)checklogic
   lipoyl-AMP → AMP + lipoate(proteinbound)  (mitochondrion)
   Genes: LipL2 [PF3D7_0923600] or LipL1 [PF3D7_1314600]

Lipoprotein;Biosynthesis of Fe-S proteins;Lipoic acid metabolism
1. Lipoyl(octanoyl)transferase(apicoplast)
   H+ + Octanoyl-ACP(n-C8:0ACP) → acylcarrierprotein + octanoate(proteinbound)  (chloroplast)
   Genes: LipB [PF3D7_0823600]

Lipoprotein;Lipoic acid metabolism
1. Lipoatesynthase(apicoplast)
   [4Fe-4S]iron-sulfurcluster + 2 S-Adenosyl-L-methionine + H+ + Nicotinamideadeninedinucleotide + octanoate(proteinbound) → [2Fe-2S]iron-sulfurcluster + 2 5-Deoxyadenosine + 2 Fe2+ + lipoate(proteinbound) + 2 L-Methionine + Nicotinamideadeninedinucleotide-reduced  (chloroplast)
   Genes: LipA [PF3D7_1344600]

Amino Acid Metabolism;Lysine metabolism;Pyridoxal phosphate (Vitamin B6) metabolism
1. lysinedecarboxylase, EC 4.1.1.18
   H+ + L-Lysine → 1,5-Diaminopentane + CO2  (cytosol)
   Genes: PF3D7_0405700 or PF3D7_0413700

Cysteine and methionine metabolism
1. 3-mercaptopyruvatesulfurtransferase, EC 2.8.1.2
   Hydrogencyanide + Mercaptopyruvate → H+ + Pyruvate + Thiocyanate  (cytosol)
   Genes: TUM1 [PF3D7_1206400]

Purine metabolism;Catabolism of polyphosphates
1. nucleoside-diphosphatase(GDP), EC 3.6.1.42, 3.6.1.5, 3.6.1.6
   GDP + H2O → GMP + H+ + Phosphate  (cytosol)
   Genes: PF3D7_1322000 or PF3D7_1349100
2. nucleoside-diphosphatase(dGDP), EC 3.1.3.5, 3.6.1.6
   dGDP + H2O → dGMP + H+ + Phosphate  (cytosol)
   Genes: PF3D7_1322000 or PF3D7_1349100

Fatty acid synthesis;Utilization of phospholipids
1. nitratereductase(NADPH),mitochondrial
   H+ + Nicotinamideadeninedinucleotidephosphate-reduced + Nitrate → H2O + Nicotinamideadeninedinucleotidephosphate + Nitrite  (mitochondrion)
   Genes: PF3D7_1367500

Nitrogen metabolism
1. nitriteReductase(NADH),mitochondrial
   5 H+ + 3 Nicotinamideadeninedinucleotide-reduced + Nitrite → 2 H2O + 3 Nicotinamideadeninedinucleotide + Ammonium  (mitochondrion)
   Genes: AIF [PF3D7_0720400] or PF3D7_1139700

Amino Acid Metabolism;Methionine and Polyamine metabolism;Pyridoxal phosphate (Vitamin B6) metabolism
1. OrnithineDecarboxylase, EC 4.1.1.17
   H+ + Ornithine → CO2 + Putrescine  (cytosol)
   Genes: AdoMetDC/ODC [PF3D7_1033100]

Amino Acid Metabolism;Pyridoxal phosphate (Vitamin B6) metabolism;Arginine and proline metabolism; TCA cycle
1. ornithinetransaminasereversible
   2-Oxoglutarate + Ornithine ⇌ L-Glutamate + L-Glutamate5-semialdehyde  (cytosol)
   Genes: OAT [PF3D7_0608800]

Phospholipid Biosynthesis;Methionine and Polyamine metabolism;Phosphatidylcholine metabolism
1. Phosphoethanolaminemethyltransferase(golgi)
   3 S-Adenosyl-L-methionine + Ethanolaminephosphate → 3 S-Adenosyl-L-homocysteine + Cholinephosphate + 3 H+  (Golgi apparatus)
   Genes: PMT [PF3D7_1343000]

Inorganic Ion Transport and Metabolism;Catabolism of polyphosphates
1. inorganictriphosphatase
   H2O + Inorganictriphosphate → H+ + Phosphate + Diphosphate  (cytosol)
   Genes: PF3D7_1402000

Carbohydrate Metabolism;Pyruvate metabolism
1. phosphoenolpyruvatecarboxylase, EC 4.1.1.31
   CO2 + H2O + Phosphoenolpyruvate → H+ + Oxaloacetate + Phosphate  (cytosol)
   Genes: PEPC [PF3D7_1426700]
2. phosphoenolpyruvatecarboxykinase, EC 4.1.1.49
   ATP + Oxaloacetate → ADP + CO2 + Phosphoenolpyruvate  (cytosol)
   Genes: PEPCK [PF3D7_1342800]

Pentose Phosphate Pathway;Glycolysis
1. phosphopentomutase, EC 5.4.2, 5.4.2.2, 5.4.2.7
   alpha-D-Ribose1-phosphate ⇌ alpha-D-Ribose5-phosphate  (cytosol)
   Genes: PF3D7_1012500

Phospholipid Biosynthesis;Phosphatidylethanolamine and phosphatidylserine metabolism;Pyridoxal phosphate (Vitamin B6) metabolism
1. Phosphatidylserinedecarboxylase(C18:1,C18:1)
   H+ + phosphatidylserine(plasmodium,C18:1,C18:1) → CO2 + phosphatidylethanolamine(plasmodium,C18:1,C18:1)  (cytosol)
   Genes: PSD [PF3D7_0927900]
2. Phosphatidylserinedecarboxylase(C20:4,C20:4)
   H+ + phosphatidylserine(plasmodium,C20:4,C20:4) → phosphatidylethanolamine(plasmodium,C20:4,C20:4) + CO2  (cytosol)
   Genes: PSD [PF3D7_0927900]

Phospholipid Biosynthesis;Fatty acid synthesis;Phosphatidylethanolamine and phosphatidylserine metabolism;Utilization of phospholipids
1. 1-acylglycerol-3-phosphateO-acyltransferase1(C18:0,C20:4)
   lysophosphatidicacid(plasmodium,C18:0) + C20:4-CoA → phosphatidicacid(plasmodium,C18:0,C20:4) + CoenzymeA  (cytosol)
   Genes: LPAAT [PF3D7_1444300]
2. 1-acylglycerol-3-phosphateO-acyltransferase1(C16:0,C20:4)
   lysophosphatidicacid(plasmodium,C16:0) + C20:4-CoA → phosphatidicacid(plasmodium,C16:0,C20:4) + CoenzymeA  (cytosol)
   Genes: LPAAT [PF3D7_1444300]

Sphingolipid Metabolism;Sphingomyelin and ceramide metabolism;Pyridoxal phosphate (Vitamin B6) metabolism
1. serineC-palmitoyltransferase, EC 2.3.1.50
   H+ + Palmitoyl-CoA(n-C16:0CoA) + L-Serine → 3-Dehydrosphinganine + CO2 + CoenzymeA  (cytosol)
   Genes: SPT [PF3D7_1415700]

Polyamine Metabolism;Methionine and Polyamine metabolism
1. spermidinesynthase, EC 2.5.1.16
   S-Adenosylmethioninamine + Putrescine → 5-Methylthioadenosine + H+ + Spermidine  (cytosol)
   Genes: SPDS [PF3D7_1129000]
2. sperminesynthase, EC 2.5.1.16, 2.5.1.22
   S-Adenosylmethioninamine + Spermidine → 5-Methylthioadenosine + H+ + Spermine  (cytosol)
   Genes: SPDS [PF3D7_1129000]

Thiamine Biosynthesis;Pyridoxal phosphate (Vitamin B6) metabolism
1. thiaminpyrophosphatase, EC 3.6.1, 3.6.1.-, 3.6.1.15
   H2O + Thiaminediphosphate → H+ + Phosphate + Thiaminmonophosphate  (cytosol)
   Genes: PNPase [PF3D7_0715000]
2. thiaminphosphatase, EC 3.1.3.2
   H2O + Thiaminmonophosphate → Phosphate + Thiamin  (cytosol)
   Genes: PNPase [PF3D7_0715000]

Pentose Phosphate Pathway;Thiamine metabolism
1. transketolase, EC 2.2.1.1
   alpha-D-Ribose5-phosphate + D-Xylulose5-phosphate ⇌ Glyceraldehyde3-phosphate + Sedoheptulose7-phosphate  (cytosol)
   Genes: TK [PF3D7_0610800]
2. transketolase, EC 2.2.1.1
   D-Erythrose4-phosphate + D-Xylulose5-phosphate ⇌ D-Fructose6-phosphate + Glyceraldehyde3-phosphate  (cytosol)
   Genes: TK [PF3D7_0610800]

Thiamine Biosynthesis;Pyrimidine metabolism
1. thiamine-phosphatekinase
   ATP + Thiaminmonophosphate ⇌ ADP + Thiaminediphosphate  (cytosol)
   Genes: TMK [PF3D7_1251300]

Mitochondrial electron flow;Pyruvate Metabolism;TCA
1. succinatedehydrogenase
   Flavinadeninedinucleotidereduced + Fumarate → Flavinadeninedinucleotideoxidized + Succinate  (mitochondrion)
   Genes: SDHA [PF3D7_1034400] and SDHB [PF3D7_1212800] and SDH3 [PF3D7_0611100]

Aminosugars metabolism
1. GLCNACPT dolp11
   Dolichol(11subunits)phosphate + UDP-N-acetyl-D-glucosamine → N-Acetyl-D-glucosaminyldiphosphodolichol(11) + UMP  (cytosol)
   Genes: ALG7 [PF3D7_0321200] or ALG13 [PF3D7_0806400]
2. GLCNACPT dolp12
   Dolichol(12subunits)phosphate + UDP-N-acetyl-D-glucosamine → N-Acetyl-D-glucosaminyldiphosphodolichol(12) + UMP  (cytosol)
   Genes: ALG7 [PF3D7_0321200] or ALG13 [PF3D7_0806400]

Dolichol metabolism;Purine metabolism;Pyrimidine metabolism
1. nucleoside-diphosphatekinase, EC 2.7.4.6
   ATP + dUDP ⇌ ADP + dUTP  (cytosol)
   Genes: PF3D7_0605600 or NDK [PF3D7_1366500]

Porphyrin metabolism
1. protoporphyrinogenoxidase
   1.5 O2 + ProtoporphyrinogenIX → 3 H2O + Protoporphyrin  (mitochondrion)
   Genes: PPO [PF3D7_1028100]

Methionine and Polyamine metabolism;Purine metabolism
1. purine-nucleosidephosphorylase, EC 2.4.2.1
   Deoxyadenosine + Phosphate ⇌ 2-Deoxy-D-ribose1-phosphate + Adenine  (cytosol)
   Genes: PNP [PF3D7_0513300]
2. purine-nucleosidephosphorylase, EC 2.4.2.1, 2.4.2.4
   Deoxyinosine + Phosphate ⇌ 2-Deoxy-D-ribose1-phosphate + Hypoxanthine  (cytosol)
   Genes: PNP [PF3D7_0513300]

Glycolysis;Pyruvate metabolism
1. SBTDt
   D_Sorbitol [extracellular space] ⇌ D_Sorbitol [cytosol]

aminosugar metabolism
1. chitinase
   chitin + 2 H2O → 3 N Acetyl D glucosamine  (cytosol)
   Genes: CHT1 [PF3D7_1252200]

Pyrimidine metabolism
1. pseudouridylatesynthase
   alpha-D-Ribose5-phosphate + Uracil ⇌ Pseudouridine 5 phosphate + H2O  (cytosol)
   Genes: CBF5 [PF3D7_1417500]

N-glycan synthesis;Aminosugars metabolism
1. UDP-GlcNAc:N-acetyl-D-glucosaminyldiphosphodolicholN-acetyl-D-glucosaminyltransferase
   N-Acetyl-D-glucosaminyldiphosphodolichol(12) + UDP-N-acetyl-D-glucosamine → N,N-Diacetylchitobiosyldiphosphodolichol_PP-Dol12(-a1)GlcNAc(4-b1)GlcNAc + H+ + UDP  (cytosol)
   Genes: ALG13 [PF3D7_0806400] or ALG14 [PF3D7_0211600]

Phospholipid Metabolism;Phosphatidylethanolamine and phosphatidylserine metabolism
1. phospholipaseA2(C16:0,C20:4)
   phosphatidylcholine(plasmodium,C16:0,C20:4) + H2O → arachidonicacid + H+ + lysophosphatidylcholine(plasmodium,C16:0)  (cytosol)
   Genes: PATPL1 [PF3D7_0209100] or PNPLA2 [PF3D7_1358000] or PNPLA4 [PF3D7_0218600]
2. phospholipaseA2(C16:0,C20:4)
   phosphatidylcholine(plasmodium,C16:0,C20:4) + H2O → H+ + Hexadecanoate(n-C16:0) + lysophosphatidylcholine(plasmodium,C20:4)  (cytosol)
   Genes: PATPL1 [PF3D7_0209100] or PNPLA2 [PF3D7_1358000] or PNPLA4 [PF3D7_0218600]

Lysine metabolism
1. saccharopinedehydrogenase(NADP,L-lysineforming),mitochondrial1.5.1.8
   2-Oxoglutarate + H+ + L-Lysine + Nicotinamideadeninedinucleotidephosphate-reduced → H2O + Nicotinamideadeninedinucleotidephosphate + L-Saccharopine  (cytosol)
   Genes: PF3D7_0219100

Thiamine Biosynthesis;Pyridoxal phosphate (Vitamin B6) metabolism;Biosynthesis of Fe-S proteins
1. thiazolephosphatesynthesislumpedlogicundeterminedannotationtobechecked
   1-deoxy-D-xylulose5-phosphate + ATP + L-Cysteine + L-Tyrosine → 4 Hydroxy benzyl alcohol + 4-Methyl-5-(2-phosphoethyl)-thiazole + L-Alanine + AMP + CO2 + H+ + H2O + Diphosphate  (cytosol)
   Genes: (SufS [PF3D7_0716600] or NFS1 [PF3D7_0727200]) and (UBA4 [PF3D7_1365400] or PF3D7_1333200)

Fatty acids elongation;Fatty acid synthesis;Sphingomyelin and ceramide metabolism
1. fatty-acyl-CoAsynthase(n-C16:0CoA), EC 2.3.1.86
   3 H+ + Malonyl-CoA + 2 Nicotinamideadeninedinucleotidephosphate-reduced + Tetradecanoyl-CoA(n-C14:0CoA) → CO2 + CoenzymeA + H2O + 2 Nicotinamideadeninedinucleotidephosphate + Palmitoyl-CoA(n-C16:0CoA)  (cytosol)
   Genes: ELO3 [PF3D7_0920000] or PF3D7_0605900 or PF3D7_0109300
2. fatty-acyl-CoAsynthase(n-C18:0CoA), EC 2.3.1.86
   3 H+ + Malonyl-CoA + 2 Nicotinamideadeninedinucleotidephosphate-reduced + Palmitoyl-CoA(n-C16:0CoA) → CO2 + CoenzymeA + H2O + 2 Nicotinamideadeninedinucleotidephosphate + Stearoyl-CoA(n-C18:0CoA)  (cytosol)
   Genes: ELO3 [PF3D7_0920000] or PF3D7_0605900 or PF3D7_0109300

Biotin metabolism;Fatty acid synthesis
1. biotin-[acetyl-CoA-carboxylase]ligase, EC 6.2.1.11, 6.3.4.10, 6.3.4.11
   Biotin + ATP + H+ → biotinyl-5-AMP(1-) + Diphosphate  (cytosol)
   Genes: HCS2 [PF3D7_1460000] or ACC [PF3D7_1469600]

Biosynthesis of Fe-S proteins;Isoprenoids metabolism
1. FRDNPRr NADP
   Ferredoxin(reduced) + Nicotinamideadeninedinucleotidephosphate → Ferredoxin(oxidized) + H+ + Nicotinamideadeninedinucleotidephosphate-reduced  (chloroplast)
   Genes: FNR [PF3D7_0623200]
2. FRDNPRr NAD
   Ferredoxin(reduced) + Nicotinamideadeninedinucleotide → Ferredoxin(oxidized) + H+ + Nicotinamideadeninedinucleotide-reduced  (chloroplast)
   Genes: FNR [PF3D7_0623200]

Thiamine Metabolism
1. thiaminephosphatediphosphorylase, EC 2.5.1.3
   2-Methyl-4-amino-5-hydroxymethylpyrimidinediphosphate + 4-Methyl-5-(2-phosphoethyl)-thiazole + H+ → Diphosphate + Thiaminmonophosphate  (cytosol)
   Genes: PF3D7_0614000

Purine Metabolism;Catabolism of polyphosphates
1. ATPdiphosphohydrolase-apyrase, EC 3.6.1.5
   ATP + 2 H2O → AMP + 2 H+ + 2 Phosphate  (cytosol)
   Genes: E-NTPDase [PF3D7_1431800]

Propionate metabolism;Pyruvate metabolism;Polyphosphate Metabolism
1. Propionate-CoAligase, EC 6.2.1.17
   Propionate n C30 + ATP + CoenzymeA → Propanoyl_CoA + AMP + Diphosphate  (cytosol)
   Genes: ACAS [PF3D7_0627800]

Protein synthesis
1. incorporationofasn-Lresidueintoaprotein
   L-Asparagine → protein-linkedasparagineresidue(N-glycosylationsite) + H2O  (cytosol)

Phospholipid Biosynthesis;Phosphatidylcholine metabolism;Phosphatidylethanolamine and phosphatidylserine metabolism;Utilization of phospholipids
1. 1,2-diacyl-sn-glycerolacylhydrolase(C16:0,C18:1)
   diacylglycerol(plasmodium,C16:0,C18:1) + H2O → 1-monoacylglycerol(16:0) + H+ + octadecenoate(n-C18:1)  (cytosol)
   Genes: PNPLA3 [PF3D7_0924000] or PF3D7_1427100 or PF3D7_1126600

pterin metabolism
1. sepiapterinreductase, EC 1.1.1.153
   6-Pyruvoyl-5,6,7,8-tetrahydropterin + 2 H+ + 2 Nicotinamideadeninedinucleotidephosphate-reduced → Tetrahydrobiopterin + 2 Nicotinamideadeninedinucleotidephosphate  (cytosol)
2. Tetrahydrobiopterin-4a-carbinolaminedehydratase4.2.1.96
   Tetrahydrobiopterin-4a-carbinolamine → 6,7-dihydrobiopterin + H2O  (cytosol)
   Genes: PCD [PF3D7_1108300]

Arginine and proline metabolism
1. Nitric-oxide synthase, EC 1.14.13.39
   2 L-Arginine + H+ + 3 Nicotinamideadeninedinucleotidephosphate-reduced + 3.5 O2 → 2 Nitricoxide + 2 L-Citrulline + 3 H2O + 3 Nicotinamideadeninedinucleotidephosphate  (cytosol)